SRR9219860.asm1 (Gibbons-Lab/2021_microbiome_course_data): Vitamin B12 and protoheme metabolism
Organism: an organism or community that the file does not name
3 reactions and 2 genes.
The model file names no subsystems; reactions are grouped by the subsystem or pathway that their identifiers have in BiGG, VMH, KEGG or MetaCyc, so a group may be only a fragment of its pathway.

1. GDOCBIK
   Adenosyl cobinamide + GTP ⇌ Adenosyl cobinamide phosphate + GDP + H+  (cytosol)
   Genes: k141_2146_235

2. SAMU3
   S-Adenosyl-L-methionine + 7 H+ + Uroporphyrinogen III → S-Adenosyl-L-homocysteine + Precorrin-1  (cytosol)
   Genes: k141_1271_165

3. ALMPC
   S-Adenosyl-L-methionine + Precorrin-1 → S-Adenosyl-L-homocysteine + Dihydrosirohydrochlorin + 8 H+  (cytosol)
   Genes: k141_1271_165